Metabolic pathways - Caballeronia cordobensis (part 11 of 11)
KEGG pathway bue01100
Organism: Caballeronia cordobensis (Prokaryotes > Bacteria > Betaproteobacteria > Caballeronia)
Genes are placed on KEGG's reference pathway by orthology. The organism may not use every step.

## Further reactions
  UDP-N-acetylmuramoyl-L-alanine <=> UDP-N-acetylmuramate. ATP + UDP-N-acetylmuramate + L-Alanine <=> ADP + Orthophosphate + UDP-N-acetylmuramoyl-L-alanine (R03193, EC 6.3.2.8). Catalysed by UDP-N-acetylmuramate--alanine ligase: murC (BRPE67_ACDS23640).
  4-Trimethylammoniobutanal <=> 4-Trimethylammoniobutanoate. 4-Trimethylammoniobutanal + NAD+ + H2O <=> 4-Trimethylammoniobutanoate + NADH + H+ (R03283, EC 1.2.1.3). Catalysed by aldehyde dehydrogenase (NAD+): BRPE67_ACDS20790, badh, BRPE67_BCDS14650, BRPE67_CCDS00220, BRPE67_CCDS01390, BRPE67_CCDS01880, BRPE67_CCDS02050, BRPE67_CCDS13780, BRPE67_CCDS14410, BRPE67_DCDS07620.
  3-Hydroxyphenylacetate <=> 3,4-Dihydroxyphenylacetate. 3-Hydroxyphenylacetate + Oxygen + NADH + H+ <=> 3,4-Dihydroxyphenylacetate + NAD+ + H2O (R03299, EC 1.14.14.9). Catalysed by 4-hydroxyphenylacetate 3-monooxygenase: BRPE67_CCDS09320, BRPE67_CCDS10130; flavin reductase (NADH): BRPE67_ACDS14190, BRPE67_BCDS08150.
  2-Carboxy-2,5-dihydro-5-oxofuran-2-acetate <=> 3-Carboxy-cis,cis-muconate (R03307, EC 5.5.1.2). Catalysed by 3-carboxy-cis,cis-muconate cycloisomerase: BRPE67_ACDS10490, BRPE67_BCDS04890.
  3-Carboxy-cis,cis-muconate <=> 3,4-Dihydroxybenzoate. 3,4-Dihydroxybenzoate + Oxygen <=> 3-Carboxy-cis,cis-muconate (R01631, EC 1.13.11.3). Catalysed by protocatechuate 3,4-dioxygenase, alpha subunit: BRPE67_BCDS13490; protocatechuate 3,4-dioxygenase, beta subunit: BRPE67_BCDS13480.
  (R)-3-(4-Hydroxyphenyl)lactate <=> 3-(4-Hydroxyphenyl)pyruvate. (R)-3-(4-Hydroxyphenyl)lactate + NAD+ <=> 3-(4-Hydroxyphenyl)pyruvate + NADH + H+ (R03337, EC 1.1.1.237). Catalysed by hydroxycarboxylate dehydrogenase B: BRPE67_BCDS08850.
  (R)-3-(4-Hydroxyphenyl)lactate <=> 3-(4-Hydroxyphenyl)pyruvate. (R)-3-(4-Hydroxyphenyl)lactate + NADP+ <=> 3-(4-Hydroxyphenyl)pyruvate + NADPH + H+ (R03339, EC 1.1.1.237). Catalysed by hydroxycarboxylate dehydrogenase B: BRPE67_BCDS08850.
  2-Carboxy-2,5-dihydro-5-oxofuran-2-acetate <=> 2-Oxo-2,3-dihydrofuran-5-acetate. 2-Carboxy-2,5-dihydro-5-oxofuran-2-acetate <=> 2-Oxo-2,3-dihydrofuran-5-acetate + CO2 (R03470, EC 4.1.1.44). Catalysed by 4-carboxymuconolactone decarboxylase: BRPE67_ACDS04360, BRPE67_ACDS10510, BRPE67_CCDS09020.
  3'-AMP <=> Adenosine. 3'-AMP + H2O <=> Adenosine + Orthophosphate (R01562, EC 3.1.3.6). Catalysed by 5'/3'-nucleotidase: surE.
  3'-UMP <=> Uridine. 3'-UMP + H2O <=> Uridine + Orthophosphate (R01877, EC 3.1.3.6). Catalysed by 5'/3'-nucleotidase: surE.
  Cyanate <=> Carbamate. Cyanate + H+ + HCO3- <=> CO2 + Carbamate (R03546, EC 4.2.1.104). Catalysed by cyanate lyase: cynS (BRPE67_ACDS07660).
  Carbamate <=> Carbamoyl phosphate. ATP + Carbamate <=> ADP + Carbamoyl phosphate (R01395, EC 6.3.5.5). Catalysed by carbamoyl-phosphate synthase large subunit: carB; carbamoyl-phosphate synthase small subunit: carA.
  L-Selenocysteine <=> L-Alanine + Hydrogen selenide. L-Selenocysteine + Reduced acceptor <=> Hydrogen selenide + L-Alanine + Acceptor (R03599, EC 4.4.1.16). Catalysed by cysteine desulfurase / selenocysteine lyase: BRPE67_ECDS03400.
  Hydrogen selenide <=> Selenophosphoric acid. ATP + Hydrogen selenide + H2O <=> AMP + Selenophosphoric acid + Orthophosphate (R03595, EC 2.7.9.3). Catalysed by selenide, water dikinase: selD (BRPE67_BCDS08670).
  Selenophosphoric acid <=> L-Selenocysteinyl-tRNA(Sec). L-Seryl-tRNA(Sec) + Selenophosphoric acid <=> L-Selenocysteinyl-tRNA(Sec) + Orthophosphate (R08219, EC 2.9.1.1). Catalysed by L-seryl-tRNA(Ser) seleniumtransferase: selA (BRPE67_BCDS02820).
  Glutaminyl-tRNA <=> L-Glutamine. ATP + L-Glutamine + tRNA(Gln) <=> AMP + Diphosphate + Glutaminyl-tRNA (R03652, EC 6.1.1.18). Catalysed by glutaminyl-tRNA synthetase: glnS (BRPE67_ACDS18940).
  2-Dehydro-3-deoxy-L-fuconate <=> L-Fuconate. L-Fuconate <=> 2-Dehydro-3-deoxy-L-fuconate + H2O (R03688, EC 4.2.1.68). Catalysed by L-fuconate dehydratase: BRPE67_BCDS05930.
  Phylloquinone <=> Phylloquinol. Phylloquinone + NADH + H+ <=> Phylloquinol + NAD+ (R03816, EC 1.6.5.2). Catalysed by NAD(P)H dehydrogenase (quinone): BRPE67_CCDS11740, BRPE67_CCDS11880, BRPE67_DCDS10930; NAD(P)H dehydrogenase (quinone): BRPE67_ACDS10140, BRPE67_ACDS25660; NAD(P)H dehydrogenase (quinone): nmrA.
  Glutaminyl-tRNA <=> L-Glutamyl-tRNA(Gln). Glutaminyl-tRNA + L-Glutamate + Orthophosphate + ADP <=> L-Glutamyl-tRNA(Gln) + L-Glutamine + ATP + H2O (R03905, EC 6.3.5.7). Catalysed by aspartyl-tRNA(Asn)/glutamyl-tRNA(Gln) amidotransferase subunit A: gatA (BRPE67_ACDS00450), BRPE67_ACDS06860, BRPE67_CCDS06950, BRPE67_CCDS09300; aspartyl-tRNA(Asn)/glutamyl-tRNA(Gln) amidotransferase subunit B: gatB (BRPE67_ACDS00460); aspartyl-tRNA(Asn)/glutamyl-tRNA(Gln) amidotransferase subunit C: gatC (BRPE67_ACDS00440).
  3'-CMP <=> Cytidine. 3'-CMP + H2O <=> Cytidine + Orthophosphate (R02370, EC 3.1.3.6). Catalysed by 5'/3'-nucleotidase: surE.
  Chloranil <=> Tetrachlorohydroquinone. Tetrachlorohydroquinone + NAD+ <=> Chloranil + NADH + H+ (R11585, EC 1.1.1.404). Catalysed by tetrachlorobenzoquinone reductase: BRPE67_CCDS06780, BRPE67_DCDS10270.
  3-Hydroxyisovaleryl-CoA <=> 3-Methylcrotonyl-CoA. 3-Hydroxyisovaleryl-CoA <=> 3-Methylcrotonyl-CoA + H2O (R04137, EC 4.2.1.17). Catalysed by enoyl-CoA hydratase: BRPE67_ACDS23810, BRPE67_CCDS03140.
  2-Aminoethylphosphonate <=> Phosphonoacetaldehyde. 2-Aminoethylphosphonate + Pyruvate <=> Phosphonoacetaldehyde + L-Alanine (R04152, EC 2.6.1.37). Catalysed by 2-aminoethylphosphonate-pyruvate transaminase: phnW (BRPE67_ACDS06770).
  Globoside <=> alpha-D-Galactosyl-(1->4)-beta-D-galactosyl-(1->4)-beta-D-glucosyl-(1<->1)-ceramide. alpha-D-Galactosyl-(1->4)-beta-D-galactosyl-(1->4)-beta-D-glucosyl-(1<->1)-ceramide + N-Acetyl-D-galactosamine <=> Globoside + H2O (R04184, EC 3.2.1.52). Catalysed by hexosaminidase: BRPE67_ACDS12680.
  (2S,3S)-3-Hydroxy-2-methylbutanoyl-CoA <=> 2-Methylbut-2-enoyl-CoA. (2S,3S)-3-Hydroxy-2-methylbutanoyl-CoA <=> 2-Methylbut-2-enoyl-CoA + H2O (R04204, EC 4.2.1.17). Catalysed by enoyl-CoA hydratase: BRPE67_ACDS23810, BRPE67_CCDS03140.
  2-Methylbut-2-enoyl-CoA <=> (S)-2-Methylbutanoyl-CoA. (S)-2-Methylbutanoyl-CoA + Acceptor <=> 2-Methylbut-2-enoyl-CoA + Reduced acceptor (R03172, EC 1.3.8.7). Catalysed by acyl-CoA dehydrogenase: BRPE67_ACDS17300, BRPE67_BCDS12750, BRPE67_CCDS04280, BRPE67_CCDS05540, BRPE67_DCDS02320, BRPE67_DCDS05830, BRPE67_DCDS07840, BRPE67_DCDS07890.
  O-1-Alk-1-enyl-2-acyl-sn-glycero-3-phosphoethanolamine <=> 1-Alkenyl-2-acylglycerol. O-1-Alk-1-enyl-2-acyl-sn-glycero-3-phosphoethanolamine + H2O <=> 1-Alkenyl-2-acylglycerol + Ethanolamine phosphate (R07381, EC 3.1.4.3). Catalysed by phospholipase C: BRPE67_BCDS02410, BRPE67_CCDS00010, BRPE67_DCDS09430.
  O-1-Alk-1-enyl-2-acyl-sn-glycero-3-phosphoethanolamine <=> 2-Acyl-1-(1-alkenyl)-sn-glycero-3-phosphate. O-1-Alk-1-enyl-2-acyl-sn-glycero-3-phosphoethanolamine + H2O <=> 2-Acyl-1-(1-alkenyl)-sn-glycero-3-phosphate + Ethanolamine (R07385, EC 3.1.4.4). Catalysed by phospholipase D1/2: BRPE67_BCDS02640.
  4-Carboxy-4-hydroxy-2-oxoadipate <=> (1E)-4-Oxobut-1-ene-1,2,4-tricarboxylate. 4-Carboxy-4-hydroxy-2-oxoadipate <=> (1E)-4-Oxobut-1-ene-1,2,4-tricarboxylate + H2O (R04478, EC 4.2.1.83). Catalysed by 4-oxalmesaconate hydratase: BRPE67_BCDS04970, BRPE67_DCDS11740.
  N-Acetyl-D-galactosaminyl-(N-acetylneuraminyl)-D-galactosyl-D-glucosylceramide <=> GM3. N-Acetyl-D-galactosaminyl-(N-acetylneuraminyl)-D-galactosyl-D-glucosylceramide + H2O <=> GM3 + N-Acetyl-D-galactosamine (R04586, EC 3.2.1.52). Catalysed by hexosaminidase: BRPE67_ACDS12680.
  3-(3-Hydroxyphenyl)propanoic acid <=> 3-(2,3-Dihydroxyphenyl)propanoate. 3-(3-Hydroxyphenyl)propanoic acid + Oxygen + NADH + H+ <=> 3-(2,3-Dihydroxyphenyl)propanoate + H2O + NAD+ (R06786, EC 1.14.13.127). Catalysed by 3-(3-hydroxy-phenyl)propionate hydroxylase: BRPE67_BCDS06410.
  Phenylpropanoate <=> cis-3-(Carboxy-ethyl)-3,5-cyclo-hexadiene-1,2-diol. Phenylpropanoate + Oxygen + NADH + H+ <=> cis-3-(Carboxy-ethyl)-3,5-cyclo-hexadiene-1,2-diol + NAD+ (R06782, EC 1.14.12.19). Catalysed by 3-phenylpropionate/trans-cinnamate dioxygenase ferredoxin reductase component: BRPE67_CCDS00760, BRPE67_DCDS01240, BRPE67_DCDS01310, BRPE67_DCDS05000, BRPE67_DCDS06720, BRPE67_DCDS08190; 3-phenylpropionate/trans-cinnamate dioxygenase ferredoxin component: BRPE67_CCDS00880, BRPE67_CCDS13360, BRPE67_DCDS08200, BRPE67_DCDS08780, BRPE67_ECDS03370.
  5-Hydroxyindoleacetaldehyde <=> 5-Hydroxyindoleacetate. 5-Hydroxyindoleacetaldehyde + NAD+ + H2O <=> 5-Hydroxyindoleacetate + H+ + NADH (R04903, EC 1.2.1.3). Catalysed by aldehyde dehydrogenase (NAD+): BRPE67_ACDS20790, badh, BRPE67_BCDS14650, BRPE67_CCDS00220, BRPE67_CCDS01390, BRPE67_CCDS01880, BRPE67_CCDS02050, BRPE67_CCDS13780, BRPE67_CCDS14410, BRPE67_DCDS07620.
  L-Selenocystathionine <=> Selenohomocysteine. L-Selenocystathionine + H2O <=> Selenohomocysteine + Ammonia + Pyruvate (R04941, EC 4.4.1.13). Catalysed by cysteine-S-conjugate beta-lyase: BRPE67_ACDS15640; cysteine-S-conjugate beta-lyase: BRPE67_FCDS01930.
  Selenohomocysteine <=> L-Selenomethionine. Selenohomocysteine + 5-Methyltetrahydropteroyltri-L-glutamate <=> L-Selenomethionine + Tetrahydropteroyltri-L-glutamate (R09365, EC 2.1.1.13, 2.1.1.14). Catalysed by 5-methyltetrahydrofolate--homocysteine methyltransferase: BRPE67_ACDS01430, BRPE67_ACDS01440; 5-methyltetrahydropteroyltriglutamate--homocysteine methyltransferase: metE.
  L-Selenomethionine <=> Selenomethionyl-tRNA(Met). ATP + L-Selenomethionine + tRNA(Met) <=> AMP + Diphosphate + Selenomethionyl-tRNA(Met) (R04773, EC 6.1.1.10). Catalysed by methionyl-tRNA synthetase: metG (BRPE67_ACDS06100).
  GA2 <=> Lactosylceramide. GA2 + H2O <=> Lactosylceramide + N-Acetyl-D-galactosamine (R03492, EC 3.2.1.52). Catalysed by hexosaminidase: BRPE67_ACDS12680.
  Guanosine 3'-phosphate <=> Guanosine. Guanosine 3'-phosphate + H2O <=> Guanosine + Orthophosphate (R02148, EC 3.1.3.6). Catalysed by 5'/3'-nucleotidase: surE.
  Ethanol <=> Acetaldehyde. Ethanol + 2 Ferricytochrome c <=> 2 Ferrocytochrome c + Acetaldehyde + 2 H+ (R05198, EC 1.1.2.8). Catalysed by alcohol dehydrogenase (cytochrome c): BRPE67_BCDS14270, BRPE67_DCDS09590.
  trans-3-Chloroacrylic acid <=> trans-3-Chloroallyl aldehyde. trans-3-Chloroallyl aldehyde + H2O <=> trans-3-Chloroacrylic acid + 2 H+ (R05237, EC 1.2.1.3). Catalysed by aldehyde dehydrogenase (NAD+): BRPE67_ACDS20790, badh, BRPE67_BCDS14650, BRPE67_CCDS00220, BRPE67_CCDS01390, BRPE67_CCDS01880, BRPE67_CCDS02050, BRPE67_CCDS13780, BRPE67_CCDS14410, BRPE67_DCDS07620.
  trans-3-Chloroallyl aldehyde <=> trans-3-Chloro-2-propene-1-ol. trans-3-Chloro-2-propene-1-ol + NAD+ <=> trans-3-Chloroallyl aldehyde + NADH + H+ (R05233, EC 1.1.1.1). Catalysed by S-(hydroxymethyl)glutathione dehydrogenase / alcohol dehydrogenase: BRPE67_ACDS04890, BRPE67_CCDS12420, BRPE67_CCDS12690; alcohol dehydrogenase, propanol-preferring: BRPE67_BCDS09110.
  cis-3-Chloroacrylic acid <=> cis-3-Chloroallyl aldehyde. cis-3-Chloroallyl aldehyde + H2O <=> cis-3-Chloroacrylic acid + 2 H+ (R05238, EC 1.2.1.3). Catalysed by aldehyde dehydrogenase (NAD+): BRPE67_ACDS20790, badh, BRPE67_BCDS14650, BRPE67_CCDS00220, BRPE67_CCDS01390, BRPE67_CCDS01880, BRPE67_CCDS02050, BRPE67_CCDS13780, BRPE67_CCDS14410, BRPE67_DCDS07620.
  cis-3-Chloroallyl aldehyde <=> cis-3-Chloro-2-propene-1-ol. cis-3-Chloro-2-propene-1-ol + NAD+ <=> cis-3-Chloroallyl aldehyde + NADH + H+ (R05234, EC 1.1.1.1). Catalysed by S-(hydroxymethyl)glutathione dehydrogenase / alcohol dehydrogenase: BRPE67_ACDS04890, BRPE67_CCDS12420, BRPE67_CCDS12690; alcohol dehydrogenase, propanol-preferring: BRPE67_BCDS09110.
  2-Hydroxy-1,4-benzoquinone <=> Benzene-1,2,4-triol. 2-Hydroxy-1,4-benzoquinone + NADH + H+ <=> Benzene-1,2,4-triol + NAD+ (R05399, EC 1.6.5.7). Catalysed by 2-hydroxy-1,4-benzoquinone reductase: BRPE67_BCDS00600.
  Chloroacetic acid <=> Chloroacetaldehyde. Chloroacetaldehyde + NAD+ + H2O <=> Chloroacetic acid + NADH + H+ (R05286, EC 1.2.1.3). Catalysed by aldehyde dehydrogenase (NAD+): BRPE67_ACDS20790, badh, BRPE67_BCDS14650, BRPE67_CCDS00220, BRPE67_CCDS01390, BRPE67_CCDS01880, BRPE67_CCDS02050, BRPE67_CCDS13780, BRPE67_CCDS14410, BRPE67_DCDS07620.
  Chloroacetaldehyde <=> 2-Chloroethanol. 2-Chloroethanol + 2 Ferricytochrome c <=> Chloroacetaldehyde + 2 Ferrocytochrome c + 2 H+ (R05285, EC 1.1.2.8). Catalysed by alcohol dehydrogenase (cytochrome c): BRPE67_BCDS14270, BRPE67_DCDS09590.
  Chloroacetic acid <=> Glycolate. Chloroacetic acid + H2O <=> Glycolate + Hydrochloric acid (R05287, EC 3.8.1.2, 3.8.1.3). Catalysed by 2-haloacid dehalogenase: BRPE67_ACDS10580, BRPE67_ACDS24050, BRPE67_CCDS01890, BRPE67_CCDS13430, BRPE67_CCDS13690, BRPE67_DCDS09120; haloacetate dehalogenase: BRPE67_ACDS00790, BRPE67_CCDS06460.
  Adipyl-CoA <=> 5-Carboxy-2-pentenoyl-CoA. Adipyl-CoA + FAD <=> 5-Carboxy-2-pentenoyl-CoA + FADH2 (R06943, EC 1.3.99.-). Catalysed by acyl-CoA dehydrogenase: BRPE67_CCDS07590, BRPE67_DCDS07540.
  2-Chloromaleylacetate <=> 2-Maleylacetate. 2-Chloromaleylacetate + NADH <=> 2-Maleylacetate + NAD+ + Cl- (R05355, EC 1.3.1.32). Catalysed by maleylacetate reductase: BRPE67_CCDS00230, BRPE67_CCDS06500, BRPE67_DCDS07490, BRPE67_ECDS03110.
  cis-2-Chloro-4-carboxymethylenebut-2-en-1,4-olide <=> 2-Chloromaleylacetate. cis-2-Chloro-4-carboxymethylenebut-2-en-1,4-olide + H2O <=> 2-Chloromaleylacetate (R05511, EC 3.1.1.45). Catalysed by carboxymethylenebutenolidase: BRPE67_ACDS21040, BRPE67_ACDS27940, BRPE67_BCDS14970, BRPE67_DCDS13400.
  D-Arabitol <=> D-Xylulose. D-Arabitol + NAD+ <=> D-Xylulose + NADH + H+ (R05604, EC 1.1.1.11). Catalysed by D-arabinitol 4-dehydrogenase: BRPE67_ACDS05040.
  D-Galactarate <=> 5-Dehydro-4-deoxy-D-glucarate. D-Galactarate <=> 5-Dehydro-4-deoxy-D-glucarate + H2O (R05608, EC 4.2.1.42). Catalysed by galactarate dehydratase: BRPE67_DCDS11390, BRPE67_FCDS01940.
  Cobalt-precorrin 3 <=> Cobalt-precorrin 4. Cobalt-precorrin 3 + S-Adenosyl-L-methionine <=> Cobalt-precorrin 4 + S-Adenosyl-L-homocysteine (R05809, EC 2.1.1.131). Catalysed by cobalt-precorrin 5A hydrolase / cobalt-factor III methyltransferase / precorrin-3B C17-methyltransferase: BRPE67_BCDS06710.
  L-Allothreonine <=> Glycine. L-Allothreonine <=> Glycine + Acetaldehyde (R06171, EC 4.1.2.48). Catalysed by threonine aldolase: BRPE67_ACDS11400, BRPE67_ACDS18890.
  (R,R)-Tartaric acid <=> 2-Hydroxy-3-oxosuccinate. (R,R)-Tartaric acid + NAD+ <=> 2-Hydroxy-3-oxosuccinate + NADH + H+ (R06180, EC 1.1.1.93). Catalysed by tartrate dehydrogenase/decarboxylase / D-malate dehydrogenase: BRPE67_CCDS01380, BRPE67_CCDS02120, BRPE67_DCDS09510.
  2-Fluorobenzoate <=> 2-Fluorocyclohexadiene-cis,cis-1,2-diol-1-carboxylate. 2-Fluorobenzoate + NADH + H+ + Oxygen <=> 2-Fluorocyclohexadiene-cis,cis-1,2-diol-1-carboxylate + NAD+ (R08100, EC 1.14.12.10). Catalysed by benzoate/toluate 1,2-dioxygenase subunit alpha: BRPE67_DCDS03900; benzoate/toluate 1,2-dioxygenase subunit beta: BRPE67_DCDS03910; benzoate/toluate 1,2-dioxygenase reductase component: BRPE67_DCDS03920.
  3-Fluorobenzoate <=> 5-Fluorocyclohexadiene-cis,cis-1,2-diol-1-carboxylate. 3-Fluorobenzoate + NADH + H+ + Oxygen <=> 5-Fluorocyclohexadiene-cis,cis-1,2-diol-1-carboxylate + NAD+ (R08109, EC 1.14.12.10). Catalysed by benzoate/toluate 1,2-dioxygenase subunit alpha: BRPE67_DCDS03900; benzoate/toluate 1,2-dioxygenase subunit beta: BRPE67_DCDS03910; benzoate/toluate 1,2-dioxygenase reductase component: BRPE67_DCDS03920.
  5-Fluorocyclohexadiene-cis,cis-1,2-diol-1-carboxylate <=> 4-Fluorocatechol. 5-Fluorocyclohexadiene-cis,cis-1,2-diol-1-carboxylate + NAD+ <=> 4-Fluorocatechol + NADH + CO2 + H+ (R08112, EC 1.3.1.25). Catalysed by dihydroxycyclohexadiene carboxylate dehydrogenase: BRPE67_DCDS03930.
  4-Fluorocatechol <=> 3-Fluoro-cis,cis-muconate. 4-Fluorocatechol + Oxygen <=> 3-Fluoro-cis,cis-muconate (R08115, EC 1.13.11.1). Catalysed by catechol 1,2-dioxygenase: BRPE67_ACDS14130, BRPE67_CCDS12560, BRPE67_DCDS03890.
  3-Fluoro-cis,cis-muconate <=> 4-Fluoromuconolactone (R08116, EC 5.5.1.1). Catalysed by muconate cycloisomerase: BRPE67_ACDS14150, BRPE67_DCDS03870.
  4-Fluoromuconolactone <=> 2-Maleylacetate. 4-Fluoromuconolactone + H2O <=> 2-Maleylacetate + Hydrofluoric acid (R08121, EC 3.1.1.45). Catalysed by carboxymethylenebutenolidase: BRPE67_ACDS21040, BRPE67_ACDS27940, BRPE67_BCDS14970, BRPE67_DCDS13400.
  4-Fluorobenzoate <=> 4-Fluorocyclohexadiene-cis,cis-1,2-diol-1-carboxylate. 4-Fluorobenzoate + NADH + H+ + Oxygen <=> 4-Fluorocyclohexadiene-cis,cis-1,2-diol-1-carboxylate + NAD+ (R08110, EC 1.14.12.10). Catalysed by benzoate/toluate 1,2-dioxygenase subunit alpha: BRPE67_DCDS03900; benzoate/toluate 1,2-dioxygenase subunit beta: BRPE67_DCDS03910; benzoate/toluate 1,2-dioxygenase reductase component: BRPE67_DCDS03920.
  4-Fluorocyclohexadiene-cis,cis-1,2-diol-1-carboxylate <=> 4-Fluorocatechol. 4-Fluorocyclohexadiene-cis,cis-1,2-diol-1-carboxylate + NAD+ <=> 4-Fluorocatechol + NADH + CO2 + H+ (R08113, EC 1.3.1.25). Catalysed by dihydroxycyclohexadiene carboxylate dehydrogenase: BRPE67_DCDS03930.
  Ethanol <=> Acetaldehyde. Ethanol + Ubiquinone <=> Acetaldehyde + Ubiquinol (R09479, EC 1.1.5.5). Catalysed by alcohol dehydrogenase (quinone), cytochrome c subunit: BRPE67_DCDS09960.
  FADH2 <=> FAD. FADH2 + NAD+ <=> FAD + NADH + H+ (R09748, EC 1.5.1.36). Catalysed by flavin reductase (NADH): BRPE67_ACDS14190, BRPE67_BCDS08150.
  Reduced riboflavin <=> Riboflavin. Reduced riboflavin + NAD+ <=> Riboflavin + NADH + H+ (R09750, EC 1.5.1.36). Catalysed by flavin reductase (NADH): BRPE67_ACDS14190, BRPE67_BCDS08150.
  1D-chiro-Inositol <=> 1-Keto-D-chiro-inositol. 1D-chiro-Inositol + NAD+ <=> 1-Keto-D-chiro-inositol + NADH + H+ (R09951, EC 1.1.1.369). Catalysed by myo-inositol 2-dehydrogenase / D-chiro-inositol 1-dehydrogenase: BRPE67_ACDS18740, BRPE67_ACDS18750.
  Furfural <=> 2-Furoate. Furfural + H2O + Oxygen <=> 2-Furoate + Hydrogen peroxide (R10212). Catalysed by 5-(hydroxymethyl)furfural/furfural oxidase: BRPE67_CCDS02070.
  2-Dehydro-3-deoxy-L-fuconate <=> 2,4-Diketo-3-deoxy-L-fuconate. 2-Dehydro-3-deoxy-L-fuconate + NAD+ <=> 2,4-Diketo-3-deoxy-L-fuconate + NADH + H+ (R10690, EC 1.1.1.434). Catalysed by 2-dehydro-3-deoxy-L-fuconate 4-dehydrogenase: BRPE67_BCDS16780.
  Propan-2-ol <=> Acetone. Propan-2-ol + NAD+ <=> Acetone + NADH + H+ (R10703, EC 1.1.1.-). Catalysed by alcohol dehydrogenase: BRPE67_DCDS11880.
  L-Rhamnose <=> L-Rhamnono-1,4-lactone. L-Rhamnose + NADP+ <=> L-Rhamnono-1,4-lactone + NADPH + H+ (R10788, EC 1.1.1.377, 1.1.1.378). Catalysed by L-rhamnose 1-dehydrogenase: BRPE67_BCDS10610.
  L-Allothreonine <=> L-2-Amino-3-oxobutanoic acid. L-Allothreonine + NADP+ <=> L-2-Amino-3-oxobutanoic acid + NADPH + H+ (R10851, EC 1.1.1.381). Catalysed by 3-hydroxy acid dehydrogenase / malonic semialdehyde reductase: BRPE67_ACDS22390, BRPE67_CCDS06270.
  (S)-2-Aminobutanoate <=> 2-Oxobutanoate. (S)-2-Aminobutanoate + 2-Oxoglutarate <=> 2-Oxobutanoate + L-Glutamate (R10991, EC 2.6.1.42). Catalysed by branched-chain amino acid aminotransferase: BRPE67_ACDS04580, BRPE67_ACDS13200.
  (S)-2-Aminobutanoate <=> gamma-L-Glutamyl-L-2-aminobutyrate. ATP + L-Glutamate + (S)-2-Aminobutanoate <=> ADP + Orthophosphate + gamma-L-Glutamyl-L-2-aminobutyrate (R10993, EC 6.3.2.2). Catalysed by glutamate---cysteine ligase: BRPE67_ACDS01840, BRPE67_ACDS27570.
  gamma-L-Glutamyl-L-2-aminobutyrate <=> Ophthalmate. ATP + gamma-L-Glutamyl-L-2-aminobutyrate + Glycine <=> ADP + Orthophosphate + Ophthalmate (R10994, EC 6.3.2.3). Catalysed by glutathione synthase: gshB.
  L-Rhamnose <=> L-Rhamnono-1,4-lactone. L-Rhamnose + NAD+ <=> L-Rhamnono-1,4-lactone + NADH + H+ (R10995, EC 1.1.1.378). Catalysed by L-rhamnose 1-dehydrogenase: BRPE67_BCDS10610.
  Oxamate <=> Oxalate. Oxamate + H2O <=> Oxalate + Ammonia (R11617, EC 3.5.1.126). Catalysed by oxamate amidohydrolase: BRPE67_CCDS08140, BRPE67_CCDS11560.
  H. pylori KDO2-lipid IVA <=> Stearoyl-KDO2-lipid IVA. Octadecanoyl-[acyl-carrier protein] + H. pylori KDO2-lipid IVA <=> Stearoyl-KDO2-lipid IVA + Acyl-carrier protein (R12193, EC 2.3.1.-). Catalysed by Kdo2-lipid IVA lauroyltransferase/acyltransferase: BRPE67_ACDS27680.
  Acyl-[acyl-carrier protein] <=> Acyl phosphate. Acyl-[acyl-carrier protein] + Orthophosphate <=> Acyl phosphate + Acyl-carrier protein (R12240, EC 2.3.1.274). Catalysed by phosphate acyltransferase: plsX (BRPE67_ACDS19710).
  Acyl-[acyl-carrier protein] + Malonyl-[acyl-carrier protein] <=> 3-Oxoacyl-[acyl-carrier protein] + CO2 + Acyl-carrier protein (R02768, EC 2.3.1.179, 2.3.1.41). Catalysed by 3-oxoacyl-[acyl-carrier-protein] synthase I: BRPE67_DCDS06180; 3-oxoacyl-[acyl-carrier-protein] synthase II: BRPE67_ACDS19660.

## Other genes on the map
  BRPE67_ACDS24370: ubiquinol-cytochrome c reductase iron-sulfur subunit [K00411; EC 7.1.1.8]
  BRPE67_ACDS24360: cytochrome b [K00412]
  BRPE67_ACDS24350: cytochrome c1 [K00413]
  BRPE67_ACDS05420: fatty acid desaturase [K00507; EC 1.14.19.1]
  BRPE67_ECDS02250: fatty acid desaturase [K00507; EC 1.14.19.1]
  atpB (BRPE67_ACDS27040): ATP synthase subunit a [K02108]
  atpF (BRPE67_ACDS27020): ATP synthase subunit b [K02109]
  BRPE67_ACDS27030: ATP synthase F0, C subunit [K02110]
  atpA (BRPE67_ACDS27000): ATP synthase subunit alpha [K02111; EC 7.1.2.2, 7.2.2.1]
  atpD (BRPE67_ACDS26980): ATP synthase subunit beta [K02112; EC 7.1.2.2, 7.2.2.1]
  atpH (BRPE67_ACDS27010): ATP synthase subunit delta [K02113]
  atpC (BRPE67_ACDS26970): ATP synthase epsilon chain [K02114]
  atpG (BRPE67_ACDS26990): ATP synthase gamma chain [K02115]
  BRPE67_ACDS02040: cytochrome c oxidase assembly protein [K02258]
  BRPE67_ACDS02020: cytochrome c oxidase, subunit I [K02274; EC 7.1.1.9]
  BRPE67_BCDS07300: cytochrome c oxidase, subunit I [K02274; EC 7.1.1.9]
  BRPE67_ACDS02010: cytochrome c oxidase subunit 2 [K02275; EC 7.1.1.9]
  BRPE67_BCDS07290: cytochrome c oxidase, subunit II [K02275; EC 7.1.1.9]
  BRPE67_ECDS00430: cytochrome c oxidase, subunit II [K02275; EC 7.1.1.9]
  BRPE67_ECDS01200: cytochrome c oxidase subunit II [K02275; EC 7.1.1.9]
  BRPE67_ECDS04160: putative cytochrome c oxidase polypeptide II [K02275; EC 7.1.1.9]
  BRPE67_ACDS02060: cytochrome c oxidase subunit III [K02276; EC 7.1.1.9]
  BRPE67_ECDS00410: putative cytochrome c oxidase subunit I [K02276; EC 7.1.1.9]
  BRPE67_ECDS01180: putative cytochrome c oxidase subunit I [K02276; EC 7.1.1.9]
  BRPE67_ECDS04180: cytochrome c oxidase subunit III [K02276; EC 7.1.1.9]
  BRPE67_DCDS12600: cytochrome o ubiquinol oxidase, subunit III [K02299]
  BRPE67_DCDS12610: putative cytochrome o ubiquinol oxidase protein [K02300]
  rbsD_fucU (BRPE67_BCDS07070): RbsD or FucU transport [K02431; EC 5.1.3.29]
  rbsD (BRPE67_CCDS14400): RbsD or FucU transport [K02431; EC 5.1.3.29]
  BRPE67_ACDS20970: lipopolysaccharide heptosyltransferase I [K02841; EC 2.4.99.23]
  BRPE67_BCDS06920: lipopolysaccharide heptosyltransferase I [K02841; EC 2.4.99.23]
  BRPE67_ACDS04560: lipopolysaccharide heptosyltransferase II [K02843; EC 2.4.99.24]
  BRPE67_ACDS08260: O-antigen polymerase [K02847; EC 2.4.99.26]
  BRPE67_ACDS23710: peptidoglycan glycosyltransferase [K03587; EC 3.4.16.4]
  BRPE67_BCDS09670: penicillin-binding protein [K03587; EC 3.4.16.4]
  mtgA (BRPE67_ACDS23090): monofunctional biosynthetic peptidoglycan transglycosylase [K03814; EC 2.4.99.28]
  BRPE67_CCDS06070: ferredoxin [K03863]
  BRPE67_CCDS09760: phthalate 4,5-dioxygenase [K03863]
  BRPE67_BCDS12770: FAD-dependent pyridine nucleotide-disulfide oxidoreductase [K03885; EC 1.6.5.9]
  BRPE67_BCDS14980: NADH dehydrogenase [K03885; EC 1.6.5.9]
  BRPE67_CCDS01810: NADH dehydrogenase [K03885; EC 1.6.5.9]
  BRPE67_CCDS02350: NADH dehydrogenase [K03885; EC 1.6.5.9]
  BRPE67_DCDS11940: FAD-dependent pyridine nucleotide-disulfide oxidoreductase [K03885; EC 1.6.5.9]
  BRPE67_ACDS11580: penicillin-binding protein [K05366; EC 2.4.99.28, 3.4.16.4]
  BRPE67_ACDS24880: penicillin-binding protein [K05366; EC 2.4.99.28, 3.4.16.4]
  BRPE67_CCDS15340: peptidoglycan glycosyltransferase [K05366; EC 2.4.99.28, 3.4.16.4]
  BRPE67_ACDS16220: penicillin-binding protein 1C [K05367; EC 2.4.99.28]
  BRPE67_ACDS00400: penicillin-binding protein 2 [K05515; EC 3.4.16.4]
  BRPE67_ACDS01680: serine-type D-Ala-D-Ala carboxypeptidase [K07258; EC 3.4.16.4]
  BRPE67_ACDS04700: D-alanyl-D-alanine carboxypeptidase/D-alanyl-D-alanine-endopeptidase [K07259; EC 3.4.16.4, 3.4.21.-]
  BRPE67_ACDS13630: putative cytochrome c552 [K08738]
  BRPE67_ACDS13810: putative cytochrome c552 [K08738]
  BRPE67_ACDS28080: cytochrome c class I [K08738]
  BRPE67_CCDS00180: cytochrome c class I [K08738]
  BRPE67_CCDS10380: cache type 2 domain-containing protein [K08738]
  BRPE67_DCDS11330: L-ornithine 5-monooxygenase [K10531; EC 1.14.13.195, 1.14.13.196]
  BRPE67_ECDS00420: cytochrome c oxidase, subunit I [K15408; EC 7.1.1.9]
  BRPE67_ECDS01190: cytochrome c oxidase subunit I [K15408; EC 7.1.1.9]
  BRPE67_ECDS04170: cytochrome c oxidase, subunit I [K15408; EC 7.1.1.9]
  BRPE67_CCDS09180: putative uncharacterized protein [K16256]
  BRPE67_CCDS09190: von willebrand factor [K16257]
  mxaL (BRPE67_CCDS09200): putative MxaL-like protein [K16258]
  mxaL (BRPE67_CCDS09210): putative MxaL-like protein [K16259]

## Modules complete in this genome
  Valine/isoleucine biosynthesis, pyruvate => valine / 2-oxobutanoate => isoleucine (M00019)
  Serine biosynthesis, glycerate-3P => serine (M00020)
  Shikimate pathway, phosphoenolpyruvate + erythrose-4P => chorismate (M00022)
  Tryptophan biosynthesis, chorismate => tryptophan (M00023)
  Phenylalanine biosynthesis, chorismate => phenylpyruvate => phenylalanine (M00024)
  Tyrosine biosynthesis, chorismate => HPP => tyrosine (M00025)
  GABA (gamma-Aminobutyrate) shunt (M00027)
  Tetrahydrofolate biosynthesis, GTP => THF (M00126)
  Histidine biosynthesis, PRPP => histidine (M00026)
  Ornithine biosynthesis, glutamate => ornithine (M00028)
  Pyrimidine degradation, uracil => beta-alanine, thymine => 3-aminoisobutanoate (M00046)
  De novo purine biosynthesis, PRPP + glutamine => IMP (M00048)
  Adenine ribonucleotide biosynthesis, IMP => ADP,ATP (M00049)
  Guanine ribonucleotide biosynthesis, IMP => GDP,GTP (M00050)
  Pyrimidine ribonucleotide biosynthesis, UMP => UDP/UTP,CDP/CTP (M00052)
  Deoxyribonucleotide biosynthesis, ADP/GDP/CDP/UDP => dATP/dGTP/dCTP/dUTP (M00053)
  beta-Oxidation, acyl-CoA synthesis (M00086)
  CMP-KDO biosynthesis, ribulose-5P => CMP-KDO (M00063)
  ADP-LDmanHep biosynthesis, sedoheptulose-7P => ADP-LDmanHep (M00064)
  Tyrosine degradation, tyrosine => homogentisate (M00044)
  Histidine degradation, histidine => N-formiminoglutamate => glutamate (M00045)
  NADH:quinone oxidoreductase, prokaryotes (M00144)
  Succinate dehydrogenase, prokaryotes (M00149)
  Citrate cycle, first carbon oxidation, oxaloacetate => 2-oxoglutarate (M00010)
  Citrate cycle, second carbon oxidation, 2-oxoglutarate => oxaloacetate (M00011)
  Glyoxylate cycle (M00012)
  Glycolysis, core module involving three-carbon compounds (M00002)
  Gluconeogenesis, oxaloacetate => fructose-6P (M00003)
  Pentose phosphate pathway (Pentose phosphate cycle) (M00004)
  PRPP biosynthesis, ribose-5P => PRPP (M00005)
  Pentose phosphate pathway, oxidative phase, glucose-6P => ribulose-5P (M00006)
  NAD biosynthesis, aspartate => quinolinate => NAD (M00115)
  Ubiquinone biosynthesis, prokaryotes, chorismate (+ polyprenyl-PP) => ubiquinol (M00117)
  Glutathione biosynthesis, glutamate => glutathione (M00118)
  Pantothenate biosynthesis, valine/L-aspartate => pantothenate (M00119)
  Pentose phosphate pathway, non-oxidative phase, fructose-6P => ribose-5P (M00007)
  Entner-Doudoroff pathway, glucose-6P => glyceraldehyde-3P + pyruvate (M00008)
  Citrate cycle (TCA cycle, Krebs cycle) (M00009)
  Proline biosynthesis, glutamate => proline (M00015)
  Lysine biosynthesis, succinyl-DAP pathway, aspartate => lysine (M00016)
  Threonine biosynthesis, aspartate => homoserine => threonine (M00018)
  Coenzyme A biosynthesis, pantothenate => CoA (M00120)
  Heme biosynthesis, plants and bacteria, glutamate => heme (M00121)
  Cobalamin biosynthesis, cobyrinate a,c-diamide => cobalamin (M00122)
  Biotin biosynthesis, pimeloyl-ACP/CoA => biotin (M00123)
  Cytochrome bc1 complex respiratory unit (M00151)
  Cytochrome c oxidase, prokaryotes (M00155)
  Benzene degradation, benzene => catechol (M00548)
  UDP-Glc biosynthesis, Glc => UDP-Glc (M00549)
  Galactonate degradation, De Ley-Doudoroff pathway, galactonate => glycerate-3P (M00552)
  Betaine biosynthesis, choline => betaine (M00555)
  Glycine cleavage system (M00621)
  Cytochrome o ubiquinol oxidase (M00417)
  Dissimilatory nitrate reduction, nitrate => ammonia (M00530)
  Benzoate degradation, benzoate => catechol / methylbenzoate => methylcatechol (M00551)
  Trehalose biosynthesis, D-glucose-1P => trehalose (M00565)
  Catechol ortho-cleavage, catechol => 3-oxoadipate (M00568)
  Isoleucine biosynthesis, threonine => 2-oxobutanoate => isoleucine (M00570)
  F-type ATPase, prokaryotes and chloroplasts (M00157)
  Phosphate acetyltransferase-acetate kinase pathway, acetyl-CoA => acetate (M00579)
  Leucine biosynthesis, 2-oxoisovalerate => 2-oxoisocaproate (M00432)
  Fatty acid biosynthesis, initiation (M00082)
  Fatty acid biosynthesis, elongation (M00083)
  CAM (Crassulacean acid metabolism), dark (M00168)
  Pyruvate oxidation, pyruvate => acetyl-CoA (M00307)
  Phthalate degradation, phthalate => protocatechuate (M00623)
  beta-Oxidation (M00087)
  Phosphatidylethanolamine (PE) biosynthesis, PA => PS => PE (M00093)
  Reductive pentose phosphate cycle (Calvin cycle) (M00165)
  Arginine biosynthesis, ornithine => arginine (M00844)
  dTDP-L-Rha biosynthesis, Glc-1P => dTDP-L-Rha (M00793)
  Glycogen biosynthesis, glucose-1P => glycogen/starch (M00854)
  Arginine succinyltransferase pathway, arginine => glutamate (M00879)
  Lipoic acid biosynthesis, plants and bacteria, octanoyl-ACP => dihydrolipoyl-E2/H (M00881)
  Molybdenum cofactor biosynthesis, GTP => molybdenum cofactor (M00880)
  Pyrimidine deoxyribonucleotide biosynthesis, UDP => dTTP (M00938)
  Betaine degradation, bacteria, betaine => pyruvate (M00975)
  Hydroxyproline degradation, trans-4-hydroxy-L-proline => 2-oxoglutarate (M00948)
  Proline degradation, proline => glutamate (M00970)
  Guanine ribonucleotide degradation, GMP => Urate (M00959)
  UDP-GlcNAc biosynthesis, prokaryotes, Fru-6P => UDP-GlcNAc (M00909)
  Adenine ribonucleotide degradation, AMP => Urate (M00958)
  Ectoine degradation, ectoine => aspartate (M00919)
  Thiamine salvage pathway, HMP/HET => TMP (M00899)
  UDP-MurNAc biosynthesis, Fru-6P => UDP-MurNAc (M00995)
  UDP-GalNAcA biosynthesis, UDP-GlcNAc => UDP-GalNAcA (M01036)
  PreQ1 biosynthesis, GTP => 7-Aminomethyl-7-deazaguanine (M00988)
  UDP-MurNAc biosynthesis, anhMurNAc => UDP-MurNAc (M00996)
  Methylcitrate cycle (M00982)
  GDP-Man biosynthesis, Fru-6P => GDP-Man (M01000)
